One subsystem of Generated from BioCyc Pathway/Genome Database (streppneumo/isp), a genome-scale metabolic model of an organism or community that the file does not name: 4 reactions.
The model file names no subsystems; reactions are grouped by the subsystem or pathway that their identifiers have in BiGG, VMH, KEGG or MetaCyc, so a group may be only a fragment of its pathway.

1. dTTP:alpha-D-glucose-1-phosphate thymidylyltransferase
   H+: H + alpha-D-glucose 1-phosphate: C6H11O9P + dTTP: C10H13N2O14P3 → dTDP-alpha-D-glucose: C16H24N2O16P2 + diphosphate: HO7P2  (CCO-CYTOSOL)

2. dTDPglucose 4,6-hydro-lyase
   dTDP-alpha-D-glucose: C16H24N2O16P2 → H2O: H2O + dTDP-4-dehydro-6-deoxy-alpha-D-glucose: C16H22N2O15P2  (CCO-CYTOSOL)

3. dTDP-4-dehydro-6-deoxy-D-glucose 3,5-epimerase
   dTDP-4-dehydro-6-deoxy-alpha-D-glucose: C16H22N2O15P2 → dTDP-4-dehydro-6-deoxy-beta-L-mannose: C16H22N2O15P2  (CCO-CYTOSOL)

4. dTDP-6-deoxy-L-mannose:NADP+ 4-oxidoreductase
   dTDP-4-dehydro-6-deoxy-beta-L-mannose: C16H22N2O15P2 + NADPH: C21H26N7O17P3 + H+: H → dTDP-6-deoxy-beta-L-mannose: C16H24N2O15P2 + NADP+: C21H25N7O17P3  (CCO-CYTOSOL)

Subsystem: dTDP-L-rhamnose biosynthesis